One subsystem of AGORA2 Klebsiella pneumoniae PR04, a genome-scale metabolic model of Klebsiella pneumoniae PR04, version 2.01: 15 reactions and 22 genes.
Reactions are grouped by the subsystem they have in other AGORA2 strains.

1. 5aizc decarboxylase, EC 4.1.1.21
   5-amino-1-(5-phospho-D-ribosyl)imidazole-4-carboxylate + H+ => 5-amino-1-(5-phospho-D-ribosyl)imidazole + CO2  (cytoplasm)
   Genes: (G421_RS08075 and G421_RS08070) or G421_RS08070 or G421_RS08075

2. 5-Hydroxyisourate amidohydrolase
   5-Hydroxyisourate + H2O <=> 5-Hydroxy-2-oxo-4-ureido-2,5-dihydro-1H-imidazole-5-carboxylate + H+  (cytoplasm)
   Genes: WP_038807885.1 or WP_004176586.1 or G421_RS09195

3. Adenosine Deaminase, EC 3.5.4.4
   Adenosine + H2O + H+ => Inosine + Ammonium  (cytoplasm)
   Genes: G421_RS25430 or WP_004151209.1

4. Purine-Nucleoside Phosphorylase (Inosine), EC 2.4.2.1, 2.4.2.15
   Inosine + phosphate <=> Hypoxanthine + alpha-D-Ribose 1-phosphate  (cytoplasm)
   Genes: G421_RS05000 or WP_002887789.1

5. Purine-Nucleoside Phosphorylase (Deoxyinosine), EC 2.4.2.1, 2.4.2.4
   Deoxyinosine + phosphate <=> 2-Deoxy-D-ribose 1-phosphate + Hypoxanthine  (cytoplasm)
   Genes: G421_RS05000 or WP_002887789.1

6. Purine-Nucleoside Phosphorylase (Deoxyadenosine), EC 2.4.2.1
   2-deoxyadenosine + phosphate <=> 2-Deoxy-D-ribose 1-phosphate + Adenine  (cytoplasm)
   Genes: G421_RS05000 or WP_002887789.1

7. Purine-Nucleoside Phosphorylase (Deoxyguanosine), EC 2.4.2.1, 2.4.2.4
   Deoxyguanosine + phosphate <=> 2-Deoxy-D-ribose 1-phosphate + Guanine  (cytoplasm)
   Genes: G421_RS05000 or WP_002887789.1

8. Guanine Deaminase, EC 3.5.4.3
   Guanine + H2O + H+ => Ammonium + Xanthine  (cytoplasm)
   Genes: WP_038808695.1 or G421_RS26760 or WP_004151209.1 or G421_RS25430

9. Xanthine phosphoribosyltransferase, reversible, EC 2.4.2.22, 2.4.2.8
   Diphosphate + Xanthosine 5-phosphate <=> 5-Phospho-alpha-D-ribose 1-diphosphate + Xanthine  (cytoplasm)
   Genes: G421_RS05815 or G421_RS00670 or WP_002889733.1

10. Purine-Nucleoside Phosphorylase (Guanosine), EC 2.4.2.1, 2.4.2.15
   Guanosine + phosphate <=> Guanine + alpha-D-Ribose 1-phosphate  (cytoplasm)
   Genes: G421_RS05000 or WP_002887789.1

11. Purine nucleoside:orthophosphate ribosyltransferase
   Nebularine + phosphate <=> Purine + alpha-D-Ribose 1-phosphate  (cytoplasm)
   Genes: WP_002887789.1

12. adenosine hydrolase, EC 3.2.2.8
   Adenosine + H2O => Adenine + D-ribose  (cytoplasm)
   Genes: G421_RS25685 or WP_004184774.1 or G421_RS00300

13. allantoinase, EC 3.5.2.5
   Allantoin + H2O => allantoate + H+  (cytoplasm)
   Genes: WP_004176098.1

14. Allantoate amidinohydrolase, EC 3.5.3.4
   allantoate + H2O <=> (-)-Ureidoglycolate + Urea  (cytoplasm)
   Genes: WP_038808497.1

15. 5-Nucleotidase (IMP), EC 3.1.3.5, 3.1.3.99
   H2O + IMP => Inosine + phosphate  (cytoplasm)
   Genes: G421_RS03670 or G421_RS17915 or WP_038808267.1

Genes: G421_RS08075, G421_RS08070, WP_038807885.1, WP_004176586.1, G421_RS09195, G421_RS25430, WP_004151209.1, G421_RS25685, WP_004184774.1, G421_RS00300, WP_038808497.1, WP_004176098.1, WP_038808695.1, G421_RS26760, G421_RS03670, G421_RS17915, WP_038808267.1, WP_002887789.1, G421_RS05000, G421_RS05815, G421_RS00670, WP_002889733.1

Subsystem: Purine catabolism